filtered-Reactions.tbl (DriesClose/Validation-PaRMMoSaHN): sucrose degradation V (sucrose alpha-glucosidase)
Organism: an organism or community that the file does not name
10 reactions and 9 genes.

reaction | equation | compartment | EC | gene rule | PMID
sucrose glucohydrolase | H2O + Sucrose → D-Glucose + D-Fructose | cytosol | 3.2.1.26, 3.2.1.48 | BPNJPA_01005 or BPNJPA_02925 or BPNJPA_04105 or BPNJPA_04510 or BPNJPA_11540 or BPNJPA_13030 | -
ATP:D-fructose 1-phosphotransferase | ATP + D-Fructose → H+ + ADP + D-fructose-1-phosphate | cytosol | 2.7.1.3 | - | -
D-Fructose 1-phosphate D-glyceraldehyde-3-phosphate-lyase | D-fructose-1-phosphate ⇌ Glycerone-phosphate + D-Glyceraldehyde | cytosol | 4.1.2.13, 4.1.2.7 | BPNJPA_01230 or BPNJPA_12325 | -
D-glyceraldehyde-3-phosphate aldose-ketose-isomerase | Glyceraldehyde3-phosphate ⇌ Glycerone-phosphate | cytosol | 5.3.1.1 | BPNJPA_06125 | -
D-fructose-1,6-bisphosphate D-glyceraldehyde-3-phosphate-lyase (glycerone-phosphate-forming) | D-fructose-1,6-bisphosphate ⇌ Glycerone-phosphate + Glyceraldehyde3-phosphate | cytosol | 4.1.2.13, 4.1.2.7 | BPNJPA_01230 or BPNJPA_12325 | -
Sedoheptulose 1,7-bisphosphate D-glyceraldehyde-3-phosphate-lyase | Sedoheptulose 1,7-bisphosphate ⇌ Glycerone-phosphate + D-Erythrose4-phosphate | cytosol | 4.1.2.13, 4.1.2.7 | BPNJPA_01230 or BPNJPA_12325 | -
beta-D-fructose-1,6-bisphosphate D-glyceraldehyde-3-phosphate-lyase (glycerone-phosphate-forming) | 1,6-di-O-phosphonato-beta-D-fructofuranose ⇌ Glycerone-phosphate + Glyceraldehyde3-phosphate | cytosol | 4.1.2.13, 4.1.2.7 | BPNJPA_01230 or BPNJPA_12325 | -
ATP:sedoheptulose 1-phosphotransferase | ATP + Volemulose → ADP + Sedoheptulose 1-phosphate | cytosol | 2.7.1.3 | - | -
sucrose alpha-glucohydrolase | H2O + Sucrose → ALPHA-D-GLUCOSE + FRUCTOSE | cytosol | 3.2.1.26, 3.2.1.48 | BPNJPA_04105 or BPNJPA_11540 or BPNJPA_13030 | -
ATP:sedoheptulose 1-phosphotransferase | ATP + beta-D-Sedoheptulose → ADP + Sedoheptulose 1-phosphate | cytosol | 2.7.1.3 | - | -

Genes: BPNJPA_01005, BPNJPA_02925, BPNJPA_04105, BPNJPA_04510, BPNJPA_11540, BPNJPA_13030, BPNJPA_06125, BPNJPA_01230, BPNJPA_12325